One subsystem of Genome-scale model of Yarrowia lipolytica W29 (yhong075-sketch/iyali26_gem), a genome-scale metabolic model of Yarrowia lipolytica: 9 reactions and 10 genes.

reaction | equation | compartment | EC | gene rule | PMID
thiamin phosphatase | H2O + TMP -> phosphate + thiamine | extracellular | 3.1.3.-, 3.1.3.2 | YALI1_C09285g [YALI1C09285g] or (YALI1_A12688g [YALI1A12688g] and COBRAProtein92 [YALI1E32054g] and YALI1_E38701g [YALI1E38701g] and COBRAProtein94 [YALI1E41893g] and YALI1_F30289g [YALI1F30289g] and YALI1_F33143g [YALI1F33143g]) | -
hydroxyethylthiazole kinase | ATP + 5-(2-hydroxyethyl)-4-methylthiazole -> H+_p+1 + ADP + 4-methyl-5-(2-phosphonooxyethyl)thiazole | cytoplasm | 2.7.1.50 | YALI1_C22186g [YALI1C22186g] | -
thiamine-phosphate diphosphorylase | H+_p+1 + 4-methyl-5-(2-phosphonooxyethyl)thiazole + 4-amino-2-methyl-5-diphosphomethylpyrimidine -> diphosphate + TMP | cytoplasm | 2.5.1.3 | YALI1_C22186g [YALI1C22186g] | -
thiamin phosphatase | H2O + TMP -> phosphate + thiamine | cytoplasm | 3.1.3.-, 3.1.3.1, 3.1.3.2, 3.1.3.100 | - | -
thiamine diphosphokinase | ATP + thiamine -> H+_p+1 + AMP + TDP | cytoplasm | 2.7.6.2 | YALI1_E25443g [YALI1E25443g] | -
thiamine-diphosphate kinase | ATP + TDP -> ADP + TTP | cytoplasm | 2.7.6.2 | YALI1_E25443g [YALI1E25443g] | -
thiaminase | H2O + thiamine -> H+_p+1 + 5-(2-hydroxyethyl)-4-methylthiazole + 4-amino-5-hydroxymethyl-2-methylpyrimidine | cytoplasm | 3.5.99.2 | - | -
hydroxymethylpyrimidine kinase (ATP) | ATP + 4-amino-5-hydroxymethyl-2-methylpyrimidine -> ADP + 4-amino-2-methyl-5-phosphomethylpyrimidine | cytoplasm | 2.7.1.49 | YALI1_E05103g [YALI1E05103g] | -
phosphomethylpyrimidine kinase | ATP + 4-amino-2-methyl-5-phosphomethylpyrimidine -> ADP + 4-amino-2-methyl-5-diphosphomethylpyrimidine | cytoplasm | 2.7.4.7 | YALI1_E05103g [YALI1E05103g] | -

Subsystem: Thiamine metabolism